4359 (SBRG/Pseudomonas_putida_GEMs): Glycolysis / Gluconeogenesis
Organism: an organism or community that the file does not name
14 reactions and 17 genes.
The model file names no subsystems; reactions are grouped by the subsystem or pathway that their identifiers have in BiGG, VMH, KEGG or MetaCyc, so a group may be only a fragment of its pathway.

1. enolase (ENO), EC 4.2.1.11
   D-Glycerate 2-phosphate ⇌ H2O + Phosphoenolpyruvate  (cytosol)
   Genes: 12633_01182

2. pyruvate kinase (PYK), EC 2.7.1.40
   ADP + H+ + Phosphoenolpyruvate → ATP + Pyruvate  (cytosol)
   Genes: PP_1362 or 12633_03891

3. pyruvate dehydrogenase (PDH), EC 1.2.1, 1.2.1.51, 1.2.4.1
   CoA + NAD+ + Pyruvate → Acetyl-CoA + CO2 + NADH  (cytosol)
   Genes: 12633_00636

4. phosphoenolpyruvate synthase (PPS), EC 2.7.9.2
   ATP + H2O + Pyruvate → AMP + 2 H+ + Phosphoenolpyruvate + Phosphate  (cytosol)
   Genes: PP_2082

5. fructose bisphosphate aldolase (FBA), EC 4.1.2.13
   D-Fructose 1,6-bisphosphate ⇌ Dihydroxyacetone phosphate + Glyceraldehyde 3-phosphate  (cytosol)
   Genes: PP_4960

6. triose phosphate isomerase (TPI), EC 5.3.1.1
   Dihydroxyacetone phosphate ⇌ Glyceraldehyde 3-phosphate  (cytosol)
   Genes: PP_4715

7. glyceraldehyde 3 phosphate dehydrogenase (GAPD), EC 1.2.1.12
   Glyceraldehyde 3-phosphate + NAD+ + Phosphate ⇌ 3-Phospho-D-glyceroyl phosphate + H+ + NADH  (cytosol)
   Genes: 12633_01655 or 12633_01031

8. phosphoglycerate kinase (PGK), EC 2.7.2.3
   3-Phospho-D-glycerate + ATP ⇌ 3-Phospho-D-glyceroyl phosphate + ADP  (cytosol)
   Genes: PP_4963

9. Glyceraldehyde-3-phosphate dehydrogenase (NAD(P)+) (phosphorylating) (GAPDi_nadp), EC 1.2.1.13, 1.2.1.59
   Glyceraldehyde 3-phosphate + NADP+ + Phosphate ⇌ 3-Phospho-D-glyceroyl phosphate + H+ + NADPH  (cytosol)
   Genes: PP_0665 or PP_3443

10. fructose bisphosphatase (FBP), EC 3.1.3.11
   D-Fructose 1,6-bisphosphate + H2O → D-Fructose 6-phosphate + Phosphate  (cytosol)
   Genes: 12633_05162

11. glucose 6 phosphate isomerase (PGI), EC 5.3.1.9
   D-Glucose 6-phosphate ⇌ D-Fructose 6-phosphate  (cytosol)
   Genes: 12633_04732

12. glucose 1 phosphate adenylyltransferase (GLGC), EC 2.7.7.27
   ATP + D-Glucose 1-phosphate + H+ → ADPglucose + Diphosphate  (cytosol)

13. phosphoglycerate mutase (PGM), EC 5.4.2.1
   D-Glycerate 2-phosphate ⇌ 3-Phospho-D-glycerate  (cytosol)
   Genes: 12633_03555 or 12633_05175

14. hexokinase D glucoseATP (HEX1), EC 2.7.1.1
   ATP + D-Glucose → ADP + D-Glucose 6-phosphate + H+  (cytosol)
   Genes: glk [PP_1011]